Organism: Homo sapiens
Category: Metabolic

## Summary
A triglyceride (TG, triacylglycerol, TAG, or triacylglyceride) is an ester derived from glycerol and three fatty acids. Triglycerides are the main constituents of body fat in humans and other animals, as well as vegetable fat. They are also present in the blood to enable the bidirectional transference of adipose fat and blood glucose from the liver, and are a major component of human skin oils. (Wikipedia) De novo biosynthesis of triglycerides is also known as the phosphatidic acid pathway, and it is mainly associated with the liver and adipose tissue. All membrane-localized enzymes are coloured dark green in the image. First, dihydroxyacetone phosphate (or glycerone phosphate) from glycolysis is used by the cytosolic enzyme glycerol-3-phosphate dehydrogenase [NAD(+)] to synthesize sn-glycerol 3-phosphate. Second, the mitochondrial outer membrane enzyme glycerol-3-phosphate acyltransferase esterifies an acyl-group to the sn-1 position of sn-glycerol 3-phosphate to form 1-acyl-sn-glycerol 3-phosphate (lysophosphatidic acid or LPA). The next three steps are localized to the endoplasmic reticulum membrane. The enzyme 1-acyl-sn-glycerol-3-phosphate acyltransferase converts LPA into phosphatidic acid (1,2-diacyl-sn-glycerol 3-phosphate) by esterifying an acyl-group to the sn-2 position of the glycerol backbone. Next, magnesium-dependent phosphatidate phosphatase catalyzes the conversion of phosphatidic acid into diacylglycerol. Last, the enzyme diacylglycerol O-acyltransferase synthesizes triacylglycerol from diacylglycerol and a fatty acyl-CoA.

## Reactions and transport
1. NADH + Dihydroxyacetone phosphate + Hydrogen Ion => NAD + Glycerol 3-phosphate; catalysed by Glycerol-3-phosphate dehydrogenase [NAD(+)], cytoplasmic (GPD1)
2. Palmityl-CoA + Glycerol 3-phosphate => Coenzyme A + LPA(16:0/0:0); catalysed by Glycerol-3-phosphate acyltransferase 1, mitochondrial (GPAM)
3. LPA(16:0/0:0) + Palmitoleyl-CoA => Coenzyme A + PA(16:0/16:1(9Z)); catalysed by 1-acyl-sn-glycerol-3-phosphate acyltransferase alpha (AGPAT1)
4. Water + PA(16:0/16:1(9Z)) => DG(16:0/16:1(9Z)/0:0) + Phosphate; catalysed by Phosphatidate phosphatase LPIN1 (LPIN1)
5. Eicosanoyl-CoA + DG(16:0/16:1(9Z)/0:0) => Coenzyme A + TG(16:0/16:1(9Z)/20:0)[iso6]; catalysed by Diacylglycerol O-acyltransferase 1 (DGAT1)

## Linked pathways
Glycolysis via Dihydroxyacetone phosphate

## Proteins
1-acyl-sn-glycerol-3-phosphate acyltransferase alpha (AGPAT1, Q99943); Diacylglycerol O-acyltransferase 1 (DGAT1, O75907); Glycerol-3-phosphate acyltransferase 1, mitochondrial (GPAM, Q9HCL2); Glycerol-3-phosphate dehydrogenase [NAD(+)], cytoplasmic (GPD1, P21695); Phosphatidate phosphatase LPIN1 (LPIN1, Q14693)

## Metabolites
Coenzyme A; DG(16:0/16:1(9Z)/0:0); Dihydroxyacetone phosphate; Eicosanoyl-CoA; Glycerol 3-phosphate; Hydrogen Ion; LPA(16:0/0:0); NAD; NADH; PA(16:0/16:1(9Z)); Palmitoleyl-CoA; Palmityl-CoA; Phosphate; TG(16:0/16:1(9Z)/20:0)[iso6]; Water

## References
PMID 18238778, PMID 21873652, PMID 16214399, PMID 8944226, PMID 24549054, PMID 7772607, PMID 14702039, PMID 17974005

Pathway: De Novo Triacylglycerol Biosynthesis TG(16:0/16:1(9Z)/20:0) (SMP0015920, PW016795)